Serinicoccus-marinus (paromita98/RECONSTRUCTION-OF-GENOME-SCALE-METABOLIC-MODEL): norspermidine biosynthesis
Organism: Serinicoccus marinus
3 reactions and 2 genes.

reaction | equation | compartment | EC | gene rule | PMID
ATP:L-aspartate 4-phosphotransferase | ATP + L-Aspartate <=> ADP + 4-Phospho-L-aspartate | cytosol | 2.7.2.4 | NZ_CP043808_1_2231204_2232415 | -
L-Aspartate-4-semialdehyde:NADP+ oxidoreductase (phosphorylating) | Phosphate + NADP + L-Aspartate4-semialdehyde <=> H+ + NADPH + 4-Phospho-L-aspartate | cytosol | 1.2.1.11 | NZ_CP043808_1_2232523_2233602 | -
L-2,4-diaminobutyrate:2-oxoglutarate 4-aminotransferase | L-Glutamate + L-Aspartate4-semialdehyde <=> 2-Oxoglutarate + L-2,4-Diaminobutyrate | cytosol | 2.6.1.76 | - | -

Genes: NZ_CP043808_1_2231204_2232415, NZ_CP043808_1_2232523_2233602